One subsystem of AGORA 1.03 Bifidobacterium catenulatum DSM 16992, a genome-scale metabolic model of Bifidobacterium catenulatum DSM 16992: 10 reactions and 15 genes.

reaction | equation | compartment | EC | gene rule | PMID
N-acetylornithine carbamoyltransferase | N(2)-acetyl-L-ornithine + Carbamoyl phosphate → N-Acetyl-L-citrulline + phosphate | cytosol | - | 566552.4.peg.556 | -
acetylornithine transaminase | N(2)-acetyl-L-ornithine + 2-Oxoglutarate ⇌ 2-acetamido-5-oxopentanoate + L-glutamate(1-) | cytosol | 2.6.1.11 | 566552.4.peg.555 | -
glutamate 5-kinase | ATP + L-glutamate(1-) → ADP + L-Glutamate 5-phosphate | cytosol | 2.7.2.11 | 566552.4.peg.1423 | -
Glutamate-5-semialdehyde dehydrogenase, reversible | L-Glutamate 5-phosphate + H+ + NADPH ⇌ L-Glutamate 5-semialdehyde + NADP+ + phosphate | cytosol | - | 566552.4.peg.589 | -
ornithine transacetylase | N(2)-acetyl-L-ornithine + L-glutamate(1-) ⇌ N-acetyl-L-glutamate(2-) + Ornithine | cytosol | 2.3.1.35 | 566552.4.peg.534 or 566552.4.peg.553 | -
acetylglutamate kinase | N-acetyl-L-glutamate(2-) + ATP → N-acetyl-L-gamma-glutamyl phosphate(3-) + ADP | cytosol | 2.7.2.8 | 566552.4.peg.554 | -
L-Erythro-4-Hydroxyglutamate:2-Oxoglutarate Aminotransferase | 2-Oxoglutarate + erythro-4-hydroxy-L-glutamate(1-) → 4-hydroxy-2-oxoglutarate(2-) + L-glutamate(1-) | cytosol | 2.6.1.23 | 566552.4.peg.1422 or 566552.4.peg.1476 or 566552.4.peg.1555 or 566552.4.peg.268 or 566552.4.peg.649 or 566552.4.peg.938 | -
methylthioadenosine nucleosidase | 5-Methylthioadenosine + H2O → 5-Methylthio-D-ribose + Adenine | cytosol | 3.2.2.16, 3.2.2.9 | 566552.4.peg.1394 | -
L-ProlineNADP+ 5-oxidoreductase | NADP+ + L-proline ⇌ 1-Pyrroline-5-carboxylate + 2 H+ + NADPH | cytosol | - | 566552.4.peg.1673 | -
L-ProlineNAD+ 5-Oxidoreductase | NAD+ + L-proline → 1-Pyrroline-5-carboxylate + 2 H+ + NADH | cytosol | 1.5.1.2, 1.5.99.8 | 566552.4.peg.1673 | -

Genes: 566552.4.peg.554, 566552.4.peg.556, 566552.4.peg.555, 566552.4.peg.1422, 566552.4.peg.1476, 566552.4.peg.1555, 566552.4.peg.268, 566552.4.peg.649, 566552.4.peg.938, 566552.4.peg.589, 566552.4.peg.1423, 566552.4.peg.1394, 566552.4.peg.534, 566552.4.peg.553, 566552.4.peg.1673

Subsystem: Arginine and proline metabolism